One subsystem of Path2Models BMID000000141922, a genome-scale metabolic model of Bifidobacterium breve (strain ACS-071-V-Sch8b): 4 reactions and 4 genes.
The model assigns no subsystems; reactions are grouped by the KEGG pathway of their KEGG reaction, so a group may be only a fragment of its pathway. Arrows are two-way because the pipeline did not curate directions.

1. Biotinyl-5'-AMP:apo-[carboxylase] ligase (AMP-forming), EC 6.3.4.10, 6.3.4.11, 6.3.4.15, 6.3.4.9
   H(+) + AMP + Holo-[carboxylase] <=> biotinyl-5'-AMP + Apo-[carboxylase]  (intracellular)
   Genes: HMPREF9228_1801

2. biotin:CoA ligase (AMP-forming), EC 6.2.1.11, 6.3.4.10, 6.3.4.11, 6.3.4.15, 6.3.4.9
   H(+) + ATP + biotin <=> diphosphate(3-) + biotinyl-5'-AMP  (intracellular)
   Genes: HMPREF9228_1801

3. 3-hydroxyglutaryl-[acp]-methyl-ester:NADP+ oxidoreductase, EC 1.1.1.100
   H(+) + NADPH + 3-Ketoglutaryl-[acp] methyl ester <=> NADP(+) + 3-Hydroxyglutaryl-[acp] methyl ester  (intracellular)
   Genes: HMPREF9228_0132 or HMPREF9228_0577 or HMPREF9228_1822

4. 3-hydroxypimeloyl-[acp]-methyl-ester:NADP+ oxidoreductase, EC 1.1.1.100
   H(+) + NADPH + 3-Ketopimeloyl-[acp] methyl ester <=> NADP(+) + 3-Hydroxypimeloyl-[acp] methyl ester  (intracellular)
   Genes: HMPREF9228_0132 or HMPREF9228_0577 or HMPREF9228_1822

Genes: HMPREF9228_1801, HMPREF9228_0132, HMPREF9228_0577, HMPREF9228_1822

Subsystem: Biotin metabolism